# Phosphatidylethanolamine Biosynthesis PE(20:1(11Z)/22:0) (SMP0071591, PW072607)

Organism: Mus musculus
Category: Metabolic
Propagated by homology from PW016324

## Description
Phosphatidylethanolamines (PE) are a class of phospholipids that incorporate a phosphoric acid headgroup into a diacylglycerol backbone. They are the second most abundant phospholipid in eukaryotic cell membranes, and contrary to phosphatidylcholine, it is concentrated with phosphatidylserine in the cell membrane's inner leaflet. In the visualization, all enzymes that are dark green in colour are membrane-localized. The first pathway synthesizes phosphatidylethanolamine from ethanolamine via the Kennedy pathway. First, the cytosol-localized enzyme choline/ethanolamine kinase catalyzes the conversion of choline into phosphocholine. Second, choline-phosphate cytidylyltransferase, localized to the endoplasmic reticulum membrane, catalyzes the conversion of phosphocholine to CDP-choline. Last, choline/ethanolaminephosphotransferase catalyzes phosphatidylcholine biosynthesis from CDP-choline. It requires either magnesium or manganese ions as cofactors. Phosphatidylethanolamine is also synthesized from phosphatidylserine at the mitochondrial inner membrane by phosphatidylserine decarboxylase. Phosphatidylserine, itself, is synthesized using a base-exchange reaction with phosphatidylcholine. This reaction is catalyzed by phosphatidylserine synthase which is located in the endoplasmic reticulum membrane.

## Steps
1. PC(20:1(11Z)/22:0) + L-Serine => PS(20:1(11Z)/22:0) + Choline; enzyme: Phosphatidylserine synthase 1 (Ptdss1); EC 2.7.8.-
2. Transport: PS(20:1(11Z)/22:0) [Endoplasmic Reticulum Membrane] => PS(20:1(11Z)/22:0) [Mitochondrial Inner Membrane]
3. PS(20:1(11Z)/22:0) => Carbon dioxide + PE(20:1(11Z)/22:0); enzyme: Phosphatidylserine decarboxylase proenzyme, mitochondrial (Pisd)
4. Transport: PE(20:1(11Z)/22:0) [Endoplasmic Reticulum Membrane] => PE(20:1(11Z)/22:0) [Mitochondrial Inner Membrane]
5. Ethanolamine + Adenosine triphosphate => Adenosine diphosphate + Hydrogen Ion + O-Phosphoethanolamine; enzyme: Choline kinase alpha (Chka); EC 2.7.1.82
6. Cytidine triphosphate + O-Phosphoethanolamine => CDP-Ethanolamine + Pyrophosphate; enzyme: Ethanolamine-phosphate cytidylyltransferase (Pcyt2); EC 2.7.7.14
7. DG(20:1(11Z)/22:0/0:0) + CDP-Ethanolamine => Cytidine monophosphate + PE(20:1(11Z)/22:0); enzyme: Choline/ethanolaminephosphotransferase 1 (Cept1)

## Linked pathways
Phosphatidylcholine Biosynthesis via PC(20:1(11Z)/22:0)

## Proteins
Phosphatidylserine synthase 1 (Ptdss1, Q99LH2); Ethanolamine-phosphate cytidylyltransferase (Pcyt2, Q922E4); Choline kinase alpha (Chka, O54804); Choline/ethanolaminephosphotransferase 1 (Cept1, Q8BGS7); Phosphatidylserine decarboxylase proenzyme, mitochondrial (Pisd, Q8BSF4)

## Metabolites
Adenosine diphosphate; Adenosine triphosphate; CDP-Ethanolamine; Carbon dioxide; Choline; Cytidine monophosphate; Cytidine triphosphate; DG(20:1(11Z)/22:0/0:0); Ethanolamine; Hydrogen Ion; L-Serine; O-Phosphoethanolamine; PC(20:1(11Z)/22:0); PE(20:1(11Z)/22:0); PS(20:1(11Z)/22:0); Pyrophosphate